# Carbon metabolism - Malacoplasma penetrans
KEGG pathway mpe01200
Organism: Malacoplasma penetrans (Prokaryotes > Bacteria > Mycoplasmatota > Malacoplasma)
Genes are placed on KEGG's reference pathway by orthology. The organism may not use every step.
Class: Pathway map

## Glycolysis, core module involving three-carbon compounds (module M00002, complete in this genome)
Step 1: Glycerone phosphate <=> D-Glyceraldehyde 3-phosphate. D-Glyceraldehyde 3-phosphate <=> Glycerone phosphate (R01015, EC 5.3.1.1). Catalysed by triosephosphate isomerase (TIM): MYPE210, MYPE3730.
Step 2: D-Glyceraldehyde 3-phosphate <=> 3-Phospho-D-glyceroyl phosphate. D-Glyceraldehyde 3-phosphate + Orthophosphate + NAD+ <=> 3-Phospho-D-glyceroyl phosphate + NADH + H+ (R01061, EC 1.2.1.12). Catalysed by glyceraldehyde 3-phosphate dehydrogenase (phosphorylating): MYPE8170.
Step 3: 3-Phospho-D-glyceroyl phosphate <=> 3-Phospho-D-glycerate. ATP + 3-Phospho-D-glycerate <=> ADP + 3-Phospho-D-glyceroyl phosphate (R01512, EC 2.7.2.3). Catalysed by phosphoglycerate kinase: MYPE8160.
Step 4: 3-Phospho-D-glycerate <=> 2-Phospho-D-glycerate. 2-Phospho-D-glycerate <=> 3-Phospho-D-glycerate (R01518, EC 5.4.2.12). Catalysed by 2,3-bisphosphoglycerate-independent phosphoglycerate mutase: MYPE200, MYPE3740.
Step 5: 2-Phospho-D-glycerate <=> Phosphoenolpyruvate. 2-Phospho-D-glycerate <=> Phosphoenolpyruvate + H2O (R00658, EC 4.2.1.11). Catalysed by enolase 1/2/3: MYPE3750.
Step 6: Phosphoenolpyruvate => Pyruvate. ATP + Pyruvate <=> ADP + Phosphoenolpyruvate (R00200, EC 2.7.1.40). Catalysed by pyruvate kinase: MYPE780.

## Phosphate acetyltransferase-acetate kinase pathway, acetyl-CoA => acetate (module M00579, complete in this genome)
Step 1: Acetyl-CoA <=> Acetyl phosphate. Acetyl-CoA + Orthophosphate <=> CoA + Acetyl phosphate (R00230, EC 2.3.1.8). Catalysed by phosphate acetyltransferase: MYPE5030.
Step 2: Acetyl phosphate <=> Acetate. ATP + Acetate <=> ADP + Acetyl phosphate (R00315, EC 2.7.2.1). Catalysed by acetate kinase: MYPE5700.

## Glycolysis (Embden-Meyerhof pathway), glucose => pyruvate (module M00001, partly present)
Step 1: alpha-D-Glucose => alpha-D-Glucose 6-phosphate. Reaction R01786 or R02189 or R09085. No gene is listed for this step.
Step 2: alpha-D-Glucose 6-phosphate <=> D-Fructose 6-phosphate (R13199, EC 5.3.1.9). Catalysed by glucose-6-phosphate isomerase: MYPE4690.
Step 3: D-Fructose 6-phosphate => D-Fructose 1,6-bisphosphate. ATP + D-Fructose 6-phosphate <=> ADP + D-Fructose 1,6-bisphosphate (R00756, EC 2.7.1.11). Catalysed by 6-phosphofructokinase 1: MYPE5920.
Step 4: D-Fructose 1,6-bisphosphate <=> Glycerone phosphate + D-Glyceraldehyde 3-phosphate (R01068, EC 4.1.2.13). Catalysed by fructose-bisphosphate aldolase, class II: MYPE10340.
Step 5: Glycerone phosphate <=> D-Glyceraldehyde 3-phosphate. Reaction R01015 (MYPE210, MYPE3730), as in step 1 of module M00002.
Step 6: D-Glyceraldehyde 3-phosphate <=> 3-Phospho-D-glyceroyl phosphate. Reaction R01061 (MYPE8170), as in step 2 of module M00002.
Step 7: 3-Phospho-D-glyceroyl phosphate <=> 3-Phospho-D-glycerate. Reaction R01512 (MYPE8160), as in step 3 of module M00002.
Step 8: 3-Phospho-D-glycerate <=> 2-Phospho-D-glycerate. Reaction R01518 (MYPE200, MYPE3740), as in step 4 of module M00002.
Step 9: 2-Phospho-D-glycerate <=> Phosphoenolpyruvate. Reaction R00658 (MYPE3750), as in step 5 of module M00002.
Step 10: Phosphoenolpyruvate => Pyruvate. Reaction R00200 (MYPE780), as in step 6 of module M00002.

## Reductive pentose phosphate cycle (Calvin cycle) (module M00165, partly present)
Step 1: CO2 + D-Ribulose 1,5-bisphosphate => 3-Phospho-D-glycerate. Reaction R00024. No gene is listed for this step.
Step 2: 3-Phospho-D-glycerate <=> 3-Phospho-D-glyceroyl phosphate. Reaction R01512 (MYPE8160), as in step 3 of module M00002.
Step 3: 3-Phospho-D-glyceroyl phosphate <=> D-Glyceraldehyde 3-phosphate. Reaction R01061 (MYPE8170), as in step 2 of module M00002.
Step 4: D-Glyceraldehyde 3-phosphate <=> Glycerone phosphate. Reaction R01015 (MYPE210, MYPE3730), as in step 1 of module M00002.
Step 5: D-Glyceraldehyde 3-phosphate + Glycerone phosphate <=> D-Fructose 1,6-bisphosphate. Reaction R01068 (MYPE10340), as in step 4 of module M00001.
Step 6: D-Fructose 1,6-bisphosphate => D-Fructose 6-phosphate. Reaction R00762. No gene is listed for this step.
Step 7: D-Fructose 6-phosphate + D-Glyceraldehyde 3-phosphate <=> D-Erythrose 4-phosphate + D-Xylulose 5-phosphate (R01067, EC 2.2.1.1). Catalysed by transketolase: MYPE4510, MYPE770.
Step 8: D-Erythrose 4-phosphate + Glycerone phosphate => Sedoheptulose 1,7-bisphosphate. Sedoheptulose 1,7-bisphosphate <=> Glycerone phosphate + D-Erythrose 4-phosphate (R01829, EC 4.1.2.13). Catalysed by fructose-bisphosphate aldolase, class II: MYPE10340.
Step 9: From the product of step 7: D-Erythrose 4-phosphate + D-Fructose 6-phosphate <=> Sedoheptulose 7-phosphate + D-Glyceraldehyde 3-phosphate. Reaction R08575. No gene is listed for this step.
Step 10: From the product of step 8: Sedoheptulose 1,7-bisphosphate => Sedoheptulose 7-phosphate. Reaction R01845. No gene is listed for this step.
Step 11: Sedoheptulose 7-phosphate + D-Glyceraldehyde 3-phosphate <=> D-Ribose 5-phosphate + D-Xylulose 5-phosphate (R01641, EC 2.2.1.1). Catalysed by transketolase: MYPE4510, MYPE770.
Step 12: D-Ribose 5-phosphate <=> D-Ribulose 5-phosphate (R01056, EC 5.3.1.6). Catalysed by ribose 5-phosphate isomerase B: MYPE680.
Step 13: From the product of step 11: D-Xylulose 5-phosphate <=> D-Ribulose 5-phosphate. D-Ribulose 5-phosphate <=> D-Xylulose 5-phosphate (R01529, EC 5.1.3.1). Catalysed by ribulose-phosphate 3-epimerase: MYPE3050, MYPE4460.
Step 14: D-Ribulose 5-phosphate => D-Ribulose 1,5-bisphosphate. Reaction R01523. No gene is listed for this step.

## Pentose phosphate pathway (Pentose phosphate cycle) (module M00004, partly present)
Step 1: beta-D-Glucose 6-phosphate => D-Glucono-1,5-lactone 6-phosphate. Reaction R02736 or R10907. No gene is listed for this step.
Step 2: D-Glucono-1,5-lactone 6-phosphate => 6-Phospho-D-gluconate. Reaction R02035. No gene is listed for this step.
Step 3: 6-Phospho-D-gluconate => D-Ribulose 5-phosphate. 6-Phospho-D-gluconate + NADP+ <=> D-Ribulose 5-phosphate + CO2 + NADPH + H+ (R01528, EC 1.1.1.44). Catalysed by 6-phosphogluconate dehydrogenase: MYPE4260. Alternatively: 6-Phospho-D-gluconate + NAD+ <=> D-Ribulose 5-phosphate + CO2 + NADH + H+ (R10221, EC 1.1.1.343). Catalysed by 6-phosphogluconate dehydrogenase: MYPE4260.
Step 4: D-Ribulose 5-phosphate <=> D-Xylulose 5-phosphate. Reaction R01529 (MYPE3050, MYPE4460), as in step 13 of module M00165.
Step 5: From the product of step 3: D-Ribulose 5-phosphate <=> D-Ribose 5-phosphate. Reaction R01056 (MYPE680), as in step 12 of module M00165.
Step 6: D-Ribose 5-phosphate + D-Xylulose 5-phosphate <=> Sedoheptulose 7-phosphate + D-Glyceraldehyde 3-phosphate. Reaction R01641 (MYPE4510, MYPE770), as in step 11 of module M00165.
Step 7: Sedoheptulose 7-phosphate + D-Glyceraldehyde 3-phosphate <=> D-Erythrose 4-phosphate + D-Fructose 6-phosphate. Reaction R08575. No gene is listed for this step.
Step 8: D-Erythrose 4-phosphate + D-Xylulose 5-phosphate <=> D-Fructose 6-phosphate + D-Glyceraldehyde 3-phosphate. Reaction R01067 (MYPE4510, MYPE770), as in step 7 of module M00165.
Step 9: D-Fructose 6-phosphate <=> alpha-D-Glucose 6-phosphate. Reaction R13199 (MYPE4690), as in step 2 of module M00001.
Step 10: alpha-D-Glucose 6-phosphate <=> beta-D-Glucose 6-phosphate (R02739, EC 5.3.1.9). Catalysed by glucose-6-phosphate isomerase: MYPE4690.

## Further reactions
Phosphoenolpyruvate => Oxaloacetate. Orthophosphate + Oxaloacetate <=> H2O + Phosphoenolpyruvate + CO2 (R00345, EC 4.1.1.31). Catalysed by phosphoenolpyruvate carboxylase: MYPE9390.
Glycine => L-Serine. 5,10-Methylenetetrahydrofolate + Glycine + H2O <=> Tetrahydrofolate + L-Serine (R00945, EC 2.1.2.1). Catalysed by glycine hydroxymethyltransferase: MYPE2730.
Glycine => Ammonia. Glycine + Tetrahydrofolate + NAD+ <=> 5,10-Methylenetetrahydrofolate + Ammonia + CO2 + NADH + H+ (R01221, EC 1.4.1.27). Catalysed by dihydrolipoyl dehydrogenase: MYPE5110.
Formate + Tetrahydrofolate => 10-Formyltetrahydrofolate. Tetrahydrofolate + Formate + ATP <=> ADP + Orthophosphate + 10-Formyltetrahydrofolate (R00943, EC 6.3.4.3). Catalysed by formate--tetrahydrofolate ligase: MYPE8690.
10-Formyltetrahydrofolate => 5,10-Methenyltetrahydrofolate. 5,10-Methenyltetrahydrofolate + H2O <=> 10-Formyltetrahydrofolate + H+ (R01655, EC 3.5.4.9). Catalysed by methylenetetrahydrofolate dehydrogenase (NADP+) / methenyltetrahydrofolate cyclohydrolase: MYPE6880.
5,10-Methenyltetrahydrofolate => 5,10-Methylenetetrahydrofolate. 5,10-Methylenetetrahydrofolate + NADP+ <=> 5,10-Methenyltetrahydrofolate + NADPH (R01220, EC 1.5.1.5). Catalysed by methylenetetrahydrofolate dehydrogenase (NADP+) / methenyltetrahydrofolate cyclohydrolase: MYPE6880.
Dihydrolipoylprotein => Lipoylprotein. Dihydrolipoylprotein + NAD+ <=> Lipoylprotein + NADH + H+ (R03815, EC 1.8.1.4). Catalysed by dihydrolipoyl dehydrogenase: MYPE5110.
D-Ribose 5-phosphate <=> 5-Phospho-alpha-D-ribose 1-diphosphate. ATP + D-Ribose 5-phosphate <=> AMP + 5-Phospho-alpha-D-ribose 1-diphosphate (R01049, EC 2.7.6.1). Catalysed by ribose-phosphate pyrophosphokinase: MYPE9450.
Pyruvate => Acetyl-CoA. Pyruvate + CoA + NAD+ <=> Acetyl-CoA + CO2 + NADH + H+ (R00209, EC 1.2.1.104). Catalysed by pyruvate dehydrogenase E1 component subunit alpha: MYPE5080; pyruvate dehydrogenase E1 component subunit beta: MYPE5090; dihydrolipoyl dehydrogenase: MYPE5110; pyruvate dehydrogenase E2 component (dihydrolipoyllysine-residue acetyltransferase): MYPE5100.
D-Glyceraldehyde 3-phosphate => 3-Phospho-D-glycerate. D-Glyceraldehyde 3-phosphate + NADP+ + H2O <=> 3-Phospho-D-glycerate + NADPH + H+ (R01058, EC 1.2.1.9). Catalysed by glyceraldehyde-3-phosphate dehydrogenase (NADP+): MYPE4710.
2-Oxoglutarate => Succinyl-CoA. 2-Oxoglutarate + CoA + NAD+ <=> Succinyl-CoA + CO2 + NADH + H+ (R08549, EC 1.2.1.105). Catalysed by dihydrolipoyl dehydrogenase: MYPE5110.
alpha-D-Glucose 6-phosphate <=> beta-D-Fructose 6-phosphate (R02740, EC 5.3.1.9). Catalysed by glucose-6-phosphate isomerase: MYPE4690.
Ammonia => Carbamoyl phosphate. ATP + Ammonia + HCO3- <=> ADP + Carbamoyl phosphate + H2O (R00150, EC 2.7.2.2). Catalysed by carbamate kinase: MYPE6100.

## Modules complete in this genome
Glycolysis, core module involving three-carbon compounds (M00002)
PRPP biosynthesis, ribose-5P => PRPP (M00005)
Phosphate acetyltransferase-acetate kinase pathway, acetyl-CoA => acetate (M00579)
Pyruvate oxidation, pyruvate => acetyl-CoA (M00307)
